Recombinant protein production in Komagataella phaffii GS115
Subsystem of K. phaffi model iMT1026 Near - zero (bcoltman/Kphaffii_NearZero), a genome-scale metabolic model of Komagataella phaffii GS115. It holds 9 reactions.

1. Fab protein
   30.6 H2O + 0.336 L-Glutamine + 0.372 L-Glutamate + 39.873 ATP + 0.053 L-Methionine + 1.168 L-Serine + 0.495 L-Alanine + 0.407 L-Aspartate + 0.637 Glycine + 0.248 L-Asparagine + 0.336 L-Arginine + 0.124 L-Tryptophan + 0.389 L-Phenylalanine + 0.513 L-Lysine + 0.283 L-Tyrosine + 0.903 L-Threonine + 0.23 L-Cysteine + 0.726 L-Leucine + 0.177 L-Histidine + 0.867 L-Valine + 0.743 L-Proline + 0.265 L-Isoleucine → 39.873 H+ + 39.873 Phosphate + 39.873 ADP + fabAA  (cytosol)

2. total fab g/g fab
   0.997 fabAA + 0.003 fabRNA + 2.84e-05 fabDNA → fab  (cytosol)

3. FAB RNA mmol/g
   4.352 H2O + 7.46 ATP + 0.673 AMP + 0.728 UMP + 0.961 GMP + 0.782 CMP → 7.46 H+ + 7.46 Phosphate + 7.46 ADP + fabRNA  (cytosol)

4. FAB DNA mmol/g
   7.819 H2O + 11.077 ATP + 0.763 dAMP + 0.668 dTMP + 1.007 dCMP + 0.819 dGMP → 11.077 H+ + 11.077 Phosphate + 11.077 ADP + fabDNA  (cytosol)

5. ROL protein
   30.062 H2O + 0.44 L-Glutamine + 0.305 L-Glutamate + 39.172 ATP + 0.034 L-Methionine + 0.813 L-Serine + 0.508 L-Alanine + 0.44 L-Aspartate + 0.711 Glycine + 0.373 L-Asparagine + 0.305 L-Arginine + 0.102 L-Tryptophan + 0.508 L-Phenylalanine + 0.508 L-Lysine + 0.406 L-Tyrosine + 0.745 L-Threonine + 0.203 L-Cysteine + 0.576 L-Leucine + 0.203 L-Histidine + 0.88 L-Valine + 0.508 L-Proline + 0.542 L-Isoleucine → 39.172 H+ + 39.172 Phosphate + 39.172 ADP + rolAA  (cytosol) Closed in the default model.

6. total ROL g/g fab, EC 4.1.2.53
   0.997 rolAA + 0.003 rolRNA + 2.84e-05 rolDNA → rol  (cytosol) Closed in the default model.

7. ROL RNA mmol/g, EC 4.2.1.90
   4.342 H2O + 7.444 ATP + 0.977 AMP + 0.716 UMP + 0.808 GMP + 0.601 CMP → 7.444 H+ + 7.444 Phosphate + 7.444 ADP + rolRNA  (cytosol) Closed in the default model.

8. ROL DNA mmol/g
   7.838 H2O + 11.104 ATP + 0.754 dAMP + 1.028 dTMP + 0.851 dCMP + 0.633 dGMP → 11.104 H+ + 11.104 Phosphate + 11.104 ADP + rolDNA  (cytosol) Closed in the default model.

9. Translation of vHHV
   31.524 H2O + 41.077 ATP + 0.871 L-Alanine + 0.528 L-Arginine + 0.369 L-Asparagine + 0.449 L-Aspartate + 0.106 L-Cysteine + 0.422 L-Glutamine + 0.475 L-Glutamate + 1.425 Glycine + 0.185 L-Histidine + 0.238 L-Isoleucine + 0.554 L-Leucine + 0.211 L-Lysine + 0.158 L-Methionine + 0.369 L-Phenylalanine + 0.317 L-Proline + 1.108 L-Serine + 0.607 L-Threonine + 0.132 L-Tryptophan + 0.343 L-Tyrosine + 0.686 L-Valine → 41.077 H+ + 41.077 Phosphate + 41.077 ADP + Recombinant vHHV - amino acids  (cytosol)